1419876.0 (lanl/friendlyNets): Pyrimidine metabolism
Organism: Blastomonas sp. CACIA14H2
38 reactions and 29 genes.
The model file names no subsystems; reactions are grouped by the subsystem or pathway that their identifiers have in BiGG, VMH, KEGG or MetaCyc, so a group may be only a fragment of its pathway.

1. ATP:CMP phosphotransferase (rxn00364_c0), EC 2.7.4.14, 2.7.4.25
   CMP + ATP + H+ <-> CDP + ADP  (cytosol)
   Genes: ESZ85723.1

2. 2'-Deoxycytidine diphosphate:oxidized-thioredoxin 2'-oxidoreductase (rxn06076_c0), EC 1.17.4.1
   CDP + trdrd -> H2O + dCDP + trdox  (cytosol)
   Genes: ESZ87871.1 or ESZ87870.1

3. ATP:dCDP phosphotransferase (rxn01673_c0), EC 2.7.4.6
   dCDP + ATP <-> dCTP + ADP  (cytosol)
   Genes: ESZ87303.1

4. dCTP aminohydrolase (rxn01672_c0), EC 3.5.4.13
   H2O + H+ + dCTP -> NH3 + dUTP  (cytosol)
   Genes: ESZ86714.1

5. ATP:dUDP phosphotransferase (rxn01678_c0), EC 2.7.4.6
   dUDP + ATP <-> dUTP + ADP  (cytosol)
   Genes: ESZ87303.1

6. dUTP nucleotidohydrolase (rxn01519_c0), EC 3.6.1.19, 3.6.1.23
   H2O + dUTP -> PPi + 2 H+ + dUMP  (cytosol)
   Genes: ESZ88411.1

7. ATP:dUMP phosphotransferase (rxn01517_c0), EC 2.7.4.4, 2.7.4.9
   ATP + H+ + dUMP <-> ADP + dUDP  (cytosol)
   Genes: ESZ86525.1

8. 2'-Deoxyuridine 5'-monophosphate phosphohydrolase (rxn01521_c0), EC 3.1.3.5
   H2O + dUMP -> Phosphate + Deoxyuridine  (cytosol)
   Genes: ESZ85567.1 or ESZ86005.1 or ESZ88299.1 or ESZ85567.1

9. ATP:deoxyuridine 5'-phosphotransferase (rxn01518_c0), EC 2.7.1.21
   Deoxyuridine + ATP -> dUMP + ADP + H+  (cytosol)
   Genes: ESZ86989.1

10. 5,10-Methylenetetrahydrofolate:dUMP C-methyltransferase (rxn01520_c0), EC 2.1.1.45
   5-10-Methylenetetrahydrofolate + dUMP -> dTMP + Dihydrofolate  (cytosol)
   Genes: ESZ87498.1

11. Thymidylate 5'-phosphohydrolase (rxn01145_c0), EC 3.1.3.35, 3.1.3.5
   dTMP + H2O -> Thymidine + Phosphate  (cytosol)
   Genes: ESZ86005.1 or ESZ88299.1 or ESZ85567.1

12. ATP:thymidine 5'-phosphotransferase (rxn01143_c0), EC 2.7.1.21
   ATP + Thymidine -> ADP + H+ + dTMP  (cytosol)
   Genes: ESZ86989.1

13. ATP:dTMP phosphotransferase (rxn01513_c0), EC 2.7.4.12, 2.7.4.13, 2.7.4.9
   ATP + H+ + dTMP <-> ADP + dTDP  (cytosol)
   Genes: ESZ86525.1

14. ATP:dTDP phosphotransferase (rxn01512_c0), EC 2.7.4.6
   ATP + dTDP <-> ADP + TTP  (cytosol)
   Genes: ESZ87303.1

15. ATP:dCMP phosphotransferase (rxn01219_c0), EC 2.7.4.14, 2.7.4.25
   dCMP + ATP + H+ <-> ADP + dCDP  (cytosol)
   Genes: ESZ85723.1

16. NADPH:oxidized-thioredoxin oxidoreductase (rxn05289_c0), EC 1.6.4.5, 1.8.1.9
   NADPH + H+ + trdox <-> NADP + trdrd  (cytosol)
   Genes: ESZ88387.1 or ESZ87515.1 or ESZ86518.1 or ESZ87167.1

17. 2'-Deoxyuridine 5'-diphosphate:oxidized-thioredoxin 2'-oxidoreductase (rxn06075_c0), EC 1.17.4.1
   UDP + trdrd -> H2O + dUDP + trdox  (cytosol)
   Genes: ESZ87871.1 or ESZ87870.1

18. ATP:CDP phosphotransferase (rxn00409_c0), EC 2.7.4.6
   ATP + CDP <-> ADP + CTP  (cytosol)
   Genes: ESZ87303.1

19. CTP aminohydrolase (rxn00407_c0), EC 3.5.4.13
   H2O + CTP + H+ -> NH3 + UTP  (cytosol)
   Genes: ESZ86714.1

20. Uridine triphosphate pyrophosphohydrolase (rxn00463_c0), EC 3.6.1.19, 3.6.1.8
   H2O + UTP -> PPi + 2 H+ + UMP  (cytosol)
   Genes: ESZ86504.1

21. Uridine 5'-monophosphate phosphohydrolase (rxn00708_c0), EC 3.1.3.5
   H2O + UMP -> Uridine + Phosphate  (cytosol)
   Genes: ESZ85567.1 or ESZ86005.1 or ESZ88299.1

22. ATP:UMP phosphotransferase (rxn00119_c0), EC 2.7.4.14, 2.7.4.22, 2.7.4.4
   ATP + H+ + UMP <-> ADP + UDP  (cytosol)
   Genes: ESZ88165.1

23. UTP:L-glutamine amido-ligase (ADP-forming) (rxn00412_c0), EC 6.3.4.2
   H2O + ATP + L-Glutamine + UTP -> ADP + Phosphate + L-Glutamate + CTP + 2 H+  (cytosol)
   Genes: ESZ88509.1

24. CTP diphosphohydrolase (diphosphate-forming) (rxn00367_c0), EC 3.6.1.-, 3.6.1.65, 3.6.1.8
   H2O + CTP -> PPi + CMP + 2 H+  (cytosol)
   Genes: ESZ86504.1

25. UTP:ammonia ligase(ADP-forming) (rxn00410_c0), EC 6.3.4.2
   ATP + NH3 + UTP -> ADP + Phosphate + CTP + 2 H+  (cytosol)
   Genes: ESZ88509.1

26. ATP:UDP phosphotransferase (rxn00117_c0), EC 2.7.4.6
   ATP + UDP <-> ADP + UTP  (cytosol)
   Genes: ESZ87303.1

27. ATP:2'-deoxy-5-hydroxymethylcytidine-5'-diphosphate phosphotransferase (rxn00107_c0), EC 2.7.4.6
   2'-Deoxy-5-hydroxymethylcytidine-5'-diphosphate + ATP -> 2'-Deoxy-5-hydroxymethylcytidine-5'-triphosphate + ADP  (cytosol)
   Genes: ESZ87303.1

28. 2'-Deoxycytidine 5'-monophosphate phosphohydrolase (rxn01218_c0), EC 3.1.3.-, 3.1.3.5
   H2O + dCMP -> Deoxycytidine + Phosphate  (cytosol)
   Genes: ESZ85567.1 or ESZ86005.1 or ESZ88299.1

29. Deoxycytidine aminohydrolase (rxn01800_c0), EC 3.5.4.14, 3.5.4.5
   H2O + H+ + Deoxycytidine -> NH3 + Deoxyuridine  (cytosol)
   Genes: ESZ86713.1

30. Orotidine-5'-phosphate:diphosphate phospho-alpha-D-ribosyl-transferase (rxn01362_c0), EC 2.4.2.10
   PRPP + Orotate -> PPi + H+ + Orotidylic acid  (cytosol)
   Genes: ESZ87988.1

31. orotidine-5'-phosphate carboxy-lyase (UMP-forming) (rxn00710_c0), EC 4.1.1.23
   Orotidylic acid + H+ -> UMP + CO2  (cytosol)
   Genes: ESZ88452.1

32. (S)-Dihydroorotate amidohydrolase (rxn01465_c0), EC 3.5.2.3
   H2O + S-Dihydroorotate <-> N-Carbamoyl-L-aspartate + H+  (cytosol)
   Genes: ESZ87264.1 or ESZ86069.1

33. Cytidine-5'-monophosphate phosphohydrolase (rxn00363_c0), EC 3.1.3.5, 3.1.3.91
   H2O + CMP -> Cytidine + Phosphate  (cytosol)
   Genes: ESZ86005.1 or ESZ88299.1 or ESZ85567.1

34. Cytidine aminohydrolase (rxn01368_c0), EC 3.5.4.5
   H2O + H+ + Cytidine -> NH3 + Uridine  (cytosol)
   Genes: ESZ86713.1

35. P1,P4-bis(5'-uridyl)-tetraphosphate uridylohydrolase (rxn00714_c0), EC 3.6.1.17
   UppppU + H2O -> UTP + H+ + UMP  (cytosol)
   Genes: ESZ85764.1

36. hydrogen-carbonate:L-glutamine amido-ligase (ADP-forming, carbamate-phosphorylating) (rxn00414_c0), EC 6.3.5.5
   H2O + 2 ATP + L-Glutamine + H2CO3 -> 2 ADP + Phosphate + L-Glutamate + 2 H+ + Carbamoylphosphate  (cytosol)
   Genes: ESZ88554.1 and ESZ88558.1

37. Carbamoyl-phosphate:L-aspartate carbamoyltransferase (rxn01018_c0), EC 2.1.3.2
   L-Aspartate + Carbamoylphosphate -> Phosphate + H+ + N-Carbamoyl-L-aspartate  (cytosol)
   Genes: ESZ87265.1

38. 3-hydroxypropionate:NADP+ oxidoreductase (rxn16149_c0), EC 1.1.1.-, 1.1.1.298
   Hydracrylic acid + NADP <-> NADPH + H+ + 3-Oxopropanoate  (cytosol)
   Genes: ESZ87899.1

Genes: ESZ85723.1, ESZ87303.1, ESZ85567.1, ESZ86005.1, ESZ88299.1, ESZ88452.1, ESZ87988.1, ESZ87264.1, ESZ86069.1, ESZ86504.1, ESZ86989.1, ESZ88509.1, ESZ87265.1, ESZ85764.1, ESZ86714.1, ESZ88554.1, ESZ88558.1, ESZ86525.1, ESZ86713.1, ESZ87871.1, ESZ87870.1, ESZ88165.1, ESZ88411.1, ESZ88387.1, ESZ87515.1, ESZ86518.1, ESZ87167.1, ESZ87498.1, ESZ87899.1